Sulfur metabolism in an organism or community that the file does not name
Subsystem of GCF_001611015.1 (allons42/eBiota), a genome-scale metabolic model of an organism or community that the file does not name. It holds 4 reactions and 5 genes.
The model file names no subsystems; reactions are grouped by the subsystem or pathway that their identifiers have in BiGG, VMH, KEGG or MetaCyc, so a group may be only a fragment of its pathway.

- Adenosine 5'-phosphosulfate + Reduced thioredoxin -> AMP + 2 H+ + Sulfite + Oxidized thioredoxin in the cytosol. Adenosine 5'-phosphosulfate reductase; (EC 1.8.4.10), encoded by WP_054928708.1.
- 5 H+ + 3 Nicotinamide adenine dinucleotide phosphate - reduced + Sulfite -> 3 H2O + Hydrogen sulfide + 3 Nicotinamide adenine dinucleotide phosphate in the cytosol. Sulfite reductase (NADPH2) (EC 1.8.1.2), encoded by WP_054929665.1 and WP_060599953.1.
- Reduced FMN + O2 + Taurine -> Aminoacetaldehyde + FMN + H+ + H2O + Sulfite in the cytosol. FMNH2 dependent monooxygenase, encoded by WP_054930343.1.
- Aminoacetaldehyde + H2O + Nicotinamide adenine dinucleotide -> Glycine + 2 H+ + Nicotinamide adenine dinucleotide - reduced in the cytosol. Aminoacetaldehyde oxidation, encoded by WP_062915001.1.